One subsystem of output_orthofinder_from_LF82 (PaulineGHG/aucomana), a genome-scale metabolic model of an organism or community that the file does not name: 6 reactions and 7 genes.

reaction | equation | compartment | EC | gene rule | PMID
Carbamoyl-phosphate synthase | 2 ATP + hydrogencarbonate + L-glutamine + H2O -> L-glutamate + carbamoyl phosphate + 2 ADP + phosphate + 2 H+ | cytosol | - | (SF0029) or (SF0030) | -
Ornithine carbamoyltransferase chain I (EC213 3) | L-ornithine + carbamoyl phosphate <-> H+ + L-citrulline + phosphate | cytosol | - | SF4235 | -
Argininosuccinate synthase | L-aspartate + ATP + L-citrulline -> H+ + L-arginino-succinate + diphosphate + AMP | cytosol | - | SF3213 | -
Argininosuccinate lyase | L-arginino-succinate <-> fumarate + L-arginine | cytosol | - | SF4037 | -
acetylornithine/succinyldiaminopimelate aminotransferase | an [amino-group carrier protein]-C-terminal-γ-(L-ornithyl)-L-glutamate + 2-oxoglutarate <-> L-glutamate + an [amino-group carrier protein]-C-terminal-γ-(L-glutamate 5-semialdehyde-2-yl)-L-glutamate | cytosol | - | SF3378 | -
acetylglutamate kinase | ATP + an [amino-group carrier protein]-C-terminal-γ-(L-glutamyl)-L-glutamate -> ADP + an [amino-group carrier protein]-C-terminal-γ-(5-phospho-L-glutamyl)-L-glutamate | cytosol | - | SF4036 | -

Subsystem: L-arginine biosynthesis IV (archaebacteria)